Pyrimidine metabolism (De novo) in Acinetobacter baumannii strain 470.2026
Subsystem of iCN718 strain model 470.2026, a genome-scale metabolic model of Acinetobacter baumannii strain 470.2026. It holds 8 reactions and 7 genes.

- L-Aspartate + Carbamoyl phosphate <-> N-Carbamoyl-L-aspartate + H+ + Phosphate in the cytosol. Aspartate carbamoyltransferase (EC 2.1.3.2), encoded by ABAYE2578.
- N-Carbamoyl-L-aspartate <-> (S)-Dihydroorotate + H2O + H+ in the cytosol. DHR_1, encoded by ABAYE0128.
- (S)-Dihydroorotate + Ubiquinone-8 -> Orotate C5H3N2O4 + Ubiquinol-8 in the cytosol. Dihydoorotic acid dehydrogenase (quinone8), encoded by ABAYE1278.
- Orotidine 5'-phosphate + Diphosphate <-> Orotate C5H3N2O4 + 5-Phospho-alpha-D-ribose 1-diphosphate in the cytosol. Orotate phosphoribosyltransferase (EC 2.4.2.10), encoded by ABAYE0144.
- (S)-Dihydroorotate + Menaquinone 8 -> Menaquinol 8 + Orotate C5H3N2O4 in the cytosol. Dihydroorotic acid (menaquinone-8), encoded by ABAYE1278.
- H+ + Orotidine 5'-phosphate -> CO2 + UMP C9H11N2O9P in the cytosol. Orotidine-5'-phosphate decarboxylase (EC 4.1.1.23), encoded by ABAYE2058.
- ATP C10H12N5O13P3 + UDP C9H11N2O12P2 <-> ADP C10H12N5O10P2 + UTP C9H11N2O15P3 in the cytosol. Nucleoside-diphosphate kinase (ATP:UDP) (EC 2.7.4.6), encoded by ABAYE3267.
- ATP C10H12N5O13P3 + Ammonium + UTP C9H11N2O15P3 -> ADP C10H12N5O10P2 + CTP C9H12N3O14P3 + 2 H+ + Phosphate in the cytosol. CTP synthase  NH3 (EC 6.3.4.2), encoded by pyrG [ABAYE1667].